One subsystem of AGORA2 Streptococcus intermedius BA1, a genome-scale metabolic model of Streptococcus intermedius BA1, version 2.01: 7 reactions and 7 genes.

- L-alanine + Water + Nicotinamide adenine dinucleotide => proton + Nicotinamide adenine dinucleotide - reduced + Ammonium + Pyruvate in the cytosol. L-alanine dehydrogenase (EC 1.4.1.1), encoded by 1248420.3.983.peg.
- L-alanine <=> D-alanine in the cytosol. Alanine Racemase (EC 5.1.1.1), encoded by 1248420.3.1453.peg. Rhea 20252; KEGG R00401; MetaNetX MNXR95693.
- 2 D-alanine + ATP => ADP + D-Alanyl-D-alanine + proton + hydrogenphosphate in the cytosol. D-alanine--D-alanine ligase (EC 6.3.2.4), no gene assigned. MetaNetX MNXR614.
- N(omega)-(L-Arginino)succinate <=> L-arginine + Fumarate in the cytosol. Argininosuccinate Lyase (EC 4.3.2.1), encoded by 1248420.3.29_25.peg. Rhea 24023; KEGG R01086; MetaNetX MNXR95948.
- N-acetyl-L-aspartate(2-) + Water => Acetate + L-aspartate in the cytosol. N-Acetyl-L-Aspartate Amidohydrolase (EC 3.5.1.15), encoded by D593_RS07235. MetaNetX MNXR101806.
- 2-Oxoglutarate + L-aspartate <=> L-glutamate + Oxaloacetate in the cytosol. Aspartate Transaminase (EC 2.6.1.1), encoded by 1248420.3.462.peg or 1248420.3.836.peg. Rhea 21827; KEGG R00355; MetaNetX MNXR96079.
- L-asparagine + Water => L-aspartate + Ammonium in the cytosol. L-Asparagine Amidohydrolase / Cyanoamino Acid Metabolism / Nitrogen Metabolism Ec:3.5.1.1 Ec:3.5.1.38, encoded by 1248420.3.1451_15.peg. MetaNetX MNXR81754.

Subsystem: Alanine and aspartate metabolism